AGORA2 Staphylococcus epidermidis W23144: Urea cycle
Organism: Staphylococcus epidermidis W23144
9 reactions and 19 genes.

1. N-acetylglutamate synthase (ACGS), EC 2.3.1.1
   Acetyl-CoA + L-glutamate → N-acetyl-L-glutamate(2-) + CoA + H+  (cytosol)
   Genes: WP_002446519.1 or HMPREF0791_RS07585

2. Acetylornithine deacetylase, reversible (ACODAr), EC 3.5.1.14, 3.5.1.16
   N(2)-acetyl-L-ornithine + H2O ⇌ Acetate + Ornithine  (cytosol)
   Genes: (HMPREF0791_RS05745 or HMPREF0791_RS05305 or HMPREF0791_RS04390 or WP_002475825.1) or (WP_032602686.1 or WP_002446957.1)

3. Glycine Amidinotransferase, Cytosolic (GLYAMDTRc), EC 2.1.4.1
   L-arginine + Glycine ⇌ guanidinoacetic acid + Ornithine  (cytosol)
   Genes: HMPREF0791_RS06450 or WP_002446727.1

4. ornithine carbamoyltransferase (OCBT), EC 2.1.3.3
   Carbamoyl phosphate + Ornithine ⇌ L-citrulline + H+ + phosphate  (cytosol)
   Genes: WP_002458332.1 or HMPREF0791_RS05285

5. L Citrulline N5 carbamoyldihydrolase (CITRHi)
   L-citrulline + H2O + 2 H+ → CO2 + Ammonium + Ornithine  (cytosol)
   Genes: HMPREF0791_RS11780 or HMPREF0791_RS02570 or WP_002447478.1

6. Ornithine Decarboxylase (ORNDC), EC 4.1.1.17
   H+ + Ornithine → CO2 + Putrescine  (cytosol)
   Genes: WP_002446411.1 or HMPREF0791_RS08185

7. Spermidine Synthase (SPMS), EC 2.5.1.16
   S-Adenosylmethioninamine + Putrescine → 5-Methylthioadenosine + H+ + Spermidine  (cytosol)

8. N-acetyl-g-glutamyl-phosphate reductase (AGPR), EC 1.2.1.38
   2-acetamido-5-oxopentanoate + NADP+ + phosphate ⇌ N-acetyl-L-gamma-glutamyl phosphate(3-) + H+ + NADPH  (cytosol)
   Genes: WP_002446520.1 or HMPREF0791_RS07580

9. L-Glutamate 5-Semialdehyde Dehydratase (Spontaneous) (G5SADs)
   L-Glutamate 5-semialdehyde → 1-Pyrroline-5-carboxylate + H2O + H+  (cytosol)

Genes: WP_002446519.1, HMPREF0791_RS07585, HMPREF0791_RS05745, HMPREF0791_RS05305, HMPREF0791_RS04390, WP_002475825.1, WP_032602686.1, WP_002446957.1, WP_002446520.1, HMPREF0791_RS07580, HMPREF0791_RS11780, HMPREF0791_RS02570, WP_002447478.1, HMPREF0791_RS06450, WP_002446727.1, WP_002458332.1, HMPREF0791_RS05285, WP_002446411.1, HMPREF0791_RS08185